One subsystem of Path2Models BMID000000141708, a genome-scale metabolic model of Thermincola potens (strain JR): 1 reaction and 3 genes.
The model assigns no subsystems; reactions are grouped by the KEGG pathway of their KEGG reaction, so a group may be only a fragment of its pathway. Arrows are two-way because the pipeline did not curate directions.

reaction | equation | compartment | EC | gene rule | PMID
Acetyl-CoA:carbon-dioxide ligase (ADP-forming) | H(+) + malonyl-CoA(5-) + ADP + phosphate <=> acetyl-CoA(4-) + ATP + bicarbonate | intracellular | 6.4.1.2 | TherJR_1719 or TherJR_2327 or TherJR_2328 | -

Subsystem: Tetracycline biosynthesis